Alanine and Aspartate Metabolism in Enterococcus asini ATCC 700915
Subsystem of EMBL GEMs Enterococcus asini ATCC 700915, a genome-scale metabolic model of Enterococcus asini ATCC 700915. It holds 5 reactions and 5 genes.
The model file names no subsystems; reactions are grouped by the subsystem or pathway that their identifiers have in BiGG, VMH, KEGG or MetaCyc, so a group may be only a fragment of its pathway.

reaction | equation | compartment | EC | gene rule | PMID
Alanine racemase | L-Alanine <-> D-Alanine | cytosol | 5.1.1.1 | alr [WP_010754545_1] | -
L-alanine transaminase | 2-Oxoglutarate + L-Alanine <-> L-Glutamate + Pyruvate | cytosol | 2.6.1.2 | I579_RS09100 [WP_010753898_1] | -
Aspartate transaminase | 2-Oxoglutarate + L-Aspartate <-> L-Glutamate + Oxaloacetate | cytosol | 2.6.1.1 | I579_RS08690 [WP_010753979_1] | -
L-asparaginase | L-Asparagine + H2O -> L-Aspartate + Ammonium | cytosol | 3.5.1.38 | I579_RS06860 [WP_010754334_1] | -
Asparagine synthase (glutamine-hydrolysing) | L-Aspartate + ATP + L-Glutamine + H2O -> AMP + L-Asparagine + L-Glutamate + H+ + Diphosphate | cytosol | 6.3.5.4 | purF [WP_010753567_1] | -

Genes: alr, I579_RS09100, I579_RS06860, purF, I579_RS08690